One subsystem of Path2Models BMID000000142799, a genome-scale metabolic model of Lactobacillus buchneri CD034: 3 reactions and 4 genes.
The model assigns no subsystems; reactions are grouped by the KEGG pathway of their KEGG reaction, so a group may be only a fragment of its pathway. Arrows are two-way because the pipeline did not curate directions.

reaction | equation | compartment | EC | gene rule | PMID
trans-3-Chloro-2-propene-1-ol:NAD+ oxidoreductase | H(+) + NADH(2-) + trans-3-Chloroallyl aldehyde <-> 3-chloroprop-2-en-1-ol + NAD(+) | intracellular | 1.1.1.1 | LBUCD034_1321 or LBUCD034_1453 or LBUCD034_2244 | -
cis-3-chloro-2-propene-1-ol:NAD+ oxidoreductase | H(+) + NADH(2-) + cis-3-Chloroallyl aldehyde <-> cis-3-chloroprop-2-en-1-ol + NAD(+) | intracellular | 1.1.1.1 | LBUCD034_1321 or LBUCD034_1453 or LBUCD034_2244 | -
Chloroacetic acid halidohydrolase | H(+) + glycolate + Cl(-) <-> chloroacetate + H2O | intracellular | 3.8.1.10, 3.8.1.2, 3.8.1.3, 3.8.1.9 | LBUCD034_0197 | -

Genes: LBUCD034_1321, LBUCD034_1453, LBUCD034_2244, LBUCD034_0197

Subsystem: Chloroalkane and chloroalkene degradation